Cardiolipin Biosynthesis CL(22:6(4Z,7Z,10Z,13Z,16Z,19Z)/16:1(9Z)/14:0/20:2(11Z,14Z)) (SMP0237114)

Organism: Homo sapiens
Category: Metabolite Pathway / Metabolic

Summary:
Cardiolipin (CL) is an important component of the inner mitochondrial membrane where it constitutes about 20% of the total lipid composition. It is essential for the optimal function of numerous enzymes that are involved in mitochondrial energy metabolism (Wikipedia). Cardiolipin biosynthesis occurs mainly in the mitochondria, but there also exists an alternative synthesis route for CDP-diacylglycerol that takes place in the endoplasmic reticulum. This second route may supplement this pathway. All membrane-localized enzymes are coloured dark green in the image. First, dihydroxyacetone phosphate (or glycerone phosphate) from glycolysis is used by the cytosolic enzyme glycerol-3-phosphate dehydrogenase [NAD(+)] to synthesize sn-glycerol 3-phosphate. Second, the mitochondrial outer membrane enzyme glycerol-3-phosphate acyltransferase esterifies an acyl-group to the sn-1 position of sn-glycerol 3-phosphate to form 1-acyl-sn-glycerol 3-phosphate (lysophosphatidic acid or LPA). Third, the enzyme 1-acyl-sn-glycerol-3-phosphate acyltransferase converts LPA into phosphatidic acid (PA or 1,2-diacyl-sn-glycerol 3-phosphate) by esterifying an acyl-group to the sn-2 position of the glycerol backbone. PA is then transferred to the inner mitochondrial membrane to continue cardiolipin synthesis. Fourth, magnesium-dependent phosphatidate cytidylyltransferase catalyzes the conversion of PA into CDP-diacylglycerol. Fifth, CDP-diacylglycerol--glycerol-3-phosphate 3-phosphatidyltransferase synthesizes phosphatidylglycerophosphate (PGP). Sixth, phosphatidylglycerophosphatase and protein-tyrosine phosphatase dephosphorylates PGP to form phosphatidylglycerol (PG). Last, cardiolipin synthase catalyzes the synthesis of cardiolipin by transferring a phosphatidyl group from a second CDP-diacylglycerol to PG. It requires a divalent metal cation cofactor.

Proteins:
Glycerol-3-phosphate dehydrogenase [NAD(+)], cytoplasmic (GPD1, P21695); 1-Acyl-sn-glycerol-3-phosphate acyltransferase epsilon (AGPAT5, Q9NUQ2); Phosphatidate cytidylyltransferase 2 (CDS2, O95674); CDP-diacylglycerol--glycerol-3-phosphate 3-phosphatidyltransferase, mitochondrial (PGS1, Q32NB8); Phosphatidylglycerophosphatase and protein-tyrosine phosphatase 1 (PTPMT1, Q8WUK0); Cardiolipin synthase (CRLS1, Q9UJA2); Glycerol-3-phosphate acyltransferase

Genes in the diagram:
GPAM

Metabolites:
CDP-DG(22:6(4Z,7Z,10Z,13Z,16Z,19Z)/16:1(9Z)); Coenzyme A; Cytidine monophosphate; Cytidine triphosphate; Dihydroxyacetone phosphate; Docosahexaenoyl-CoA; Glycerol 3-phosphate; Hydrogen Ion; LysoPA(22:6(4Z,7Z,10Z,13Z,16Z,19Z)/0:0); NAD; NADH; PA(22:6(4Z,7Z,10Z,13Z,16Z,19Z)/16:1(9Z)); Palmitoleyl-CoA; PG(16:0/16:0); PGP(22:6(4Z,7Z,10Z,13Z,16Z,19Z)/16:1(9Z)); Phosphate; Pyrophosphate; Water

Reactions among these elements:
1. Dihydroxyacetone phosphate + NADH => Glycerol 3-phosphate + NAD; enzyme: Glycerol-3-phosphate dehydrogenase [NAD(+)], cytoplasmic (GPD1)
2. Docosahexaenoyl-CoA + Glycerol 3-phosphate => Coenzyme A + LysoPA(22:6(4Z,7Z,10Z,13Z,16Z,19Z)/0:0); enzyme: Glycerol-3-phosphate acyltransferase (GPAM)
3. LysoPA(22:6(4Z,7Z,10Z,13Z,16Z,19Z)/0:0) + Palmitoleyl-CoA => PA(22:6(4Z,7Z,10Z,13Z,16Z,19Z)/16:1(9Z)) + Coenzyme A; enzyme: 1-Acyl-sn-glycerol-3-phosphate acyltransferase epsilon (AGPAT5)
4. Cytidine triphosphate + PA(22:6(4Z,7Z,10Z,13Z,16Z,19Z)/16:1(9Z)) => Pyrophosphate + CDP-DG(22:6(4Z,7Z,10Z,13Z,16Z,19Z)/16:1(9Z)); enzyme: Phosphatidate cytidylyltransferase 2 (CDS2)
5. CDP-DG(22:6(4Z,7Z,10Z,13Z,16Z,19Z)/16:1(9Z)) + Glycerol 3-phosphate => PGP(22:6(4Z,7Z,10Z,13Z,16Z,19Z)/16:1(9Z)) + Cytidine monophosphate; enzyme: CDP-diacylglycerol--glycerol-3-phosphate 3-phosphatidyltransferase, mitochondrial (PGS1)

References:
PMID 16678169, PMID 21173190, PMID 22409430, PMID 18238778, PMID 16460752, PMID 24549054, PMID 7772607, PMID 14702039, PMID 17974005